Pathway: Metabolic pathways - Streptomyces explomaris (part 5 of 5)
KEGG pathway sexp01100
Organism: Streptomyces explomaris (Prokaryotes > Bacteria > Actinomycetota > Streptomyces)
Genes are placed on KEGG's reference pathway by orthology. The organism may not use every step.
Only part of this genome's gene assignments is listed here.

Further reactions:
* UDP-N-acetylmuramoyl-L-alanyl-D-glutamyl-6-carboxy-L-lysyl-D-alanyl-D-alanine <=> Undecaprenyl-diphospho-N-acetylmuramoyl-L-alanyl-D-glutamyl-meso-2,6-diaminopimeloyl-D-alanyl-D-alanine. UDP-N-acetylmuramoyl-L-alanyl-D-glutamyl-6-carboxy-L-lysyl-D-alanyl-D-alanine + di-trans,poly-cis-Undecaprenyl phosphate <=> UMP + Undecaprenyl-diphospho-N-acetylmuramoyl-L-alanyl-D-glutamyl-meso-2,6-diaminopimeloyl-D-alanyl-D-alanine (R05630, EC 2.7.8.13). Catalysed by phospho-N-acetylmuramoyl-pentapeptide-transferase: mraY (SLV14_005839).
* Sucrose <=> D-Glucose + D-Fructose. Sucrose + H2O <=> D-Fructose + D-Glucose (R00801, EC 3.2.1.20). Catalysed by alpha-glucosidase: SLV14_005685, SLV14_006854, SLV14_007636.
* alpha,alpha'-Trehalose 6-phosphate <=> alpha,alpha-Trehalose. alpha,alpha'-Trehalose 6-phosphate + H2O <=> alpha,alpha-Trehalose + Orthophosphate (R02778, EC 3.1.3.12). Catalysed by trehalose 6-phosphate phosphatase: otsB (SLV14_003205).
* Cellulose <=> Cellodextrin. Cellulose + H2O <=> Cellulose + Cellodextrin (R11307, EC 3.2.1.4). Catalysed by endoglucanase: SLV14_005108.
* Cellodextrin <=> Cellobiose (R11308, EC 3.2.1.4). Catalysed by endoglucanase: SLV14_005108.
* D-Glucarate <=> 5-Dehydro-4-deoxy-D-glucarate. D-Glucarate <=> 5-Dehydro-4-deoxy-D-glucarate + H2O (R02752, EC 4.2.1.40). Catalysed by glucarate dehydratase: SLV14_005363.
* D-Glucarate <=> 2-Dehydro-3-deoxy-D-glucarate. D-Glucarate <=> 2-Dehydro-3-deoxy-D-glucarate + H2O (R08056, EC 4.2.1.40). Catalysed by glucarate dehydratase: SLV14_005363.
* O-Succinyl-L-homoserine <=> 2-Oxobutanoate. O-Succinyl-L-homoserine + H2O <=> 2-Oxobutanoate + Succinate + Ammonia (R00999, EC 2.5.1.48). Catalysed by cystathionine gamma-synthase: SLV14_002860.
* O-Succinyl-L-homoserine <=> L-Homocysteine. O-Succinyl-L-homoserine + Hydrogen sulfide <=> L-Homocysteine + Succinate (R01288, EC 2.5.1.48). Catalysed by cystathionine gamma-synthase: SLV14_002860.
* (Indol-3-yl)acetamide <=> 3-Indoleacetonitrile. (Indol-3-yl)acetamide <=> 3-Indoleacetonitrile + H2O (R04020, EC 4.2.1.84). Catalysed by nitrile hydratase subunit alpha: SLV14_005882.
* L-Formylkynurenine <=> Formylanthranilate. L-Formylkynurenine + H2O <=> Formylanthranilate + L-Alanine (R03936, EC 3.7.1.3). Catalysed by kynureninase: kynU.
* Anthranilate <=> L-Kynurenine. L-Kynurenine + H2O <=> Anthranilate + L-Alanine (R00987, EC 3.7.1.3). Catalysed by kynureninase: kynU.
* 3-Hydroxyanthranilate <=> Cinnavalininate. 2 3-Hydroxyanthranilate + 4 Oxygen <=> Cinnavalininate + 2 Superoxide + 2 Hydrogen peroxide + 2 H+ (R02670, EC 1.11.1.21). Catalysed by catalase-peroxidase: katG.
* Nicotinate D-ribonucleotide <=> Deamino-NAD+. Deamino-NAD+ + H2O <=> AMP + Nicotinate D-ribonucleotide (R03004, EC 3.6.1.22). Catalysed by NAD+ diphosphatase: nudC (SLV14_000246), nudC (SLV14_002644).
* Nicotinate D-ribonucleotide <=> Nicotinate D-ribonucleoside. Nicotinate D-ribonucleotide + H2O <=> Nicotinate D-ribonucleoside + Orthophosphate (R03346, EC 3.1.3.5). Catalysed by 5'-nucleotidase: SLV14_003291, SLV14_006414.
* dGDP <=> dGTP. dGTP + Pyruvate <=> dGDP + Phosphoenolpyruvate (R01858, EC 2.7.1.40). Catalysed by pyruvate kinase: pyk.
* dGDP <=> dGMP. ATP + dGMP <=> ADP + dGDP (R02090, EC 2.7.4.8). Catalysed by guanylate kinase: gmk.
* dCDP <=> dCMP. ATP + dCMP <=> ADP + dCDP (R01665, EC 2.7.4.25). Catalysed by CMP/dCMP kinase: cmk.
* Links Enzyme N6-(lipoyl)lysine + 4-Methyl-2-oxopentanoate and [Dihydrolipoyllysine-residue (2-methylpropanoyl)transferase] S-(3-methylbutanoyl)dihydrolipoyllysine. 4-Methyl-2-oxopentanoate + Enzyme N6-(lipoyl)lysine <=> [Dihydrolipoyllysine-residue (2-methylpropanoyl)transferase] S-(3-methylbutanoyl)dihydrolipoyllysine + CO2 (R01702, EC 1.2.4.4). Catalysed by 2-oxoisovalerate dehydrogenase E1 component subunit alpha: pdhA.
* L-Alanine <=> Pyruvate. L-Alanine + NAD+ + H2O <=> Pyruvate + Ammonia + NADH + H+ (R00396, EC 1.4.1.1). Catalysed by alanine dehydrogenase: ald (SLV14_006151).
* L-Alanine <=> D-Alanine (R00401, EC 5.1.1.1). Catalysed by alanine racemase: alr (SLV14_004574), alr (SLV14_007608).
* Indole <=> L-Tryptophan. L-Serine + Indole <=> L-Tryptophan + H2O (R00674, EC 4.2.1.20). Catalysed by tryptophan synthase alpha chain: trpA.
* Tryptamine <=> Indole-3-acetaldehyde. Tryptamine + H2O + Oxygen <=> Indole-3-acetaldehyde + Ammonia + Hydrogen peroxide (R02173, EC 1.4.3.4). Catalysed by monoamine oxidase: SLV14_000297.
* Thymidine <=> dTMP. dTMP + H2O <=> Thymidine + Orthophosphate (R01569, EC 3.1.3.5). Catalysed by 5'-nucleotidase: SLV14_003291, SLV14_006414.
* 7,8-Diaminononanoate <=> 8-Amino-7-(carboxyamino)nonanoate. 7,8-Diaminononanoate + CO2 <=> 8-Amino-7-(carboxyamino)nonanoate (R12933, EC 6.3.3.3). Catalysed by dethiobiotin synthetase: bioD.
* 3-Hydroxypimeloyl-CoA <=> 3-Oxopimeloyl-CoA. 3-Hydroxypimeloyl-CoA + NAD+ <=> 3-Oxopimeloyl-CoA + NADH + H+ (R05305, EC 1.1.1.35). Catalysed by 3-hydroxyacyl-CoA dehydrogenase / enoyl-CoA hydratase / 3-hydroxybutyryl-CoA epimerase: SLV14_001287.
* 3-Oxopimeloyl-CoA <=> Glutaryl-CoA. 3-Oxopimeloyl-CoA + CoA <=> Glutaryl-CoA + Acetyl-CoA (R05586, EC 2.3.1.16). Catalysed by acetyl-CoA acyltransferase: SLV14_005612.
* Biotin <=> Biotinyl-5'-AMP. ATP + Biotin <=> Diphosphate + Biotinyl-5'-AMP (R01074, EC 6.3.4.15). Catalysed by BirA family transcriptional regulator, biotin operon repressor / biotin---[acetyl-CoA-carboxylase] ligase: SLV14_002894.
* Biotinyl-5'-AMP <=> Holo-[carboxylase]. Biotinyl-5'-AMP + Apo-[carboxylase] <=> AMP + Holo-[carboxylase] (R05145, EC 6.3.4.15). Catalysed by BirA family transcriptional regulator, biotin operon repressor / biotin---[acetyl-CoA-carboxylase] ligase: SLV14_002894.
* Urea <=> HCO3-. Urea + 2 H2O <=> HCO3- + 2 Ammonia (R13420, EC 3.5.1.5). Catalysed by urease subunit alpha: SLV14_000693.
* Starch <=> Dextrin. Starch <=> Dextrin + Maltose (R02112, EC 3.2.1.1). Catalysed by maltose alpha-D-glucosyltransferase / alpha-amylase: treS (SLV14_002406).
* Maltodextrin <=> Maltose. Maltodextrin + H2O <=> Maltose (R11262, EC 3.2.1.1). Catalysed by maltose alpha-D-glucosyltransferase / alpha-amylase: treS.
* Maltose <=> D-Glucose. Maltose + H2O <=> 2 D-Glucose (R00028, EC 3.2.1.20). Catalysed by alpha-glucosidase: SLV14_005685, SLV14_006854, SLV14_007636.
* Maltose <=> alpha,alpha-Trehalose (R01557, EC 5.4.99.16). Catalysed by maltose alpha-D-glucosyltransferase / alpha-amylase: treS.
* Maltose <=> D-Glucose. Amylose + n D-Glucose <=> n Maltose (R05196, EC 2.4.1.25). Catalysed by 4-alpha-glucanotransferase: malQ.
* 4a-Hydroxytetrahydrobiopterin <=> Dihydrobiopterin. 4a-Hydroxytetrahydrobiopterin <=> Dihydrobiopterin + H2O (R04734, EC 4.2.1.96). Catalysed by 4a-hydroxytetrahydrobiopterin dehydratase: SLV14_001355.
* Tyramine <=> 4-Hydroxyphenylacetaldehyde. Tyramine + H2O + Oxygen <=> 4-Hydroxyphenylacetaldehyde + Ammonia + Hydrogen peroxide (R02382, EC 1.4.3.21, 1.4.3.4). Catalysed by monoamine oxidase: SLV14_000297; primary-amine oxidase: SLV14_001843.
* 1,3-Diaminopropane <=> 3-Aminopropanal. 1,3-Diaminopropane + Oxygen + H2O <=> 3-Aminopropanal + Ammonia + Hydrogen peroxide (R03139, EC 1.4.3.21). Catalysed by primary-amine oxidase: SLV14_001843.
* N-Acylsphingosine <=> Glucosylceramide. Glucosylceramide + H2O <=> D-Glucose + N-Acylsphingosine (R01498, EC 3.2.1.45). Catalysed by glucosylceramidase: SLV14_001167.
* Galactosylceramide <=> GM4. Galactosylceramide + N-Acetylneuraminate <=> GM4 + H2O (R04018, EC 3.2.1.18). Catalysed by sialidase-1: SLV14_001344.
* Dopamine <=> 3,4-Dihydroxyphenylacetaldehyde. Dopamine + H2O + Oxygen <=> 3,4-Dihydroxyphenylacetaldehyde + Ammonia + Hydrogen peroxide (R04300, EC 1.4.3.21, 1.4.3.4). Catalysed by monoamine oxidase: SLV14_000297; primary-amine oxidase: SLV14_001843.
* 3-Methoxytyramine <=> 3-Methoxy-4-hydroxyphenylacetaldehyde. 3-Methoxytyramine + H2O + Oxygen <=> 3-Methoxy-4-hydroxyphenylacetaldehyde + Hydrogen peroxide + Ammonia (R04890, EC 1.4.3.4). Catalysed by monoamine oxidase: SLV14_000297.
* Propanoate <=> Propanoyl-CoA. ATP + Propanoate + CoA <=> AMP + Diphosphate + Propanoyl-CoA (R00925, EC 6.2.1.1). Catalysed by acetyl-CoA synthetase: acs.
* D-Tagatose 6-phosphate <=> D-Tagatose 1,6-bisphosphate. D-Tagatose 6-phosphate + ATP <=> D-Tagatose 1,6-bisphosphate + ADP (R03236, EC 2.7.1.11). Catalysed by ATP-dependent phosphofructokinase / diphosphate-dependent phosphofructokinase: SLV14_000677, SLV14_002418.
* Glycerone <=> Glycerone phosphate. Phosphoenolpyruvate + Glycerone <=> Pyruvate + Glycerone phosphate (R01012, EC 2.7.1.121). Catalysed by phosphoenolpyruvate---glycerone phosphotransferase subunit DhaK: dhaK (SLV14_006731); phosphoenolpyruvate---glycerone phosphotransferase subunit DhaL: dhaL (SLV14_006730); phosphoenolpyruvate---glycerone phosphotransferase subunit DhaM: SLV14_006729.
* N-Methylputrescine <=> 1-Methylpyrrolinium. N-Methylputrescine + Oxygen + H+ <=> 1-Methylpyrrolinium + Hydrogen peroxide + Ammonia (R04027, EC 1.4.3.21). Catalysed by primary-amine oxidase: SLV14_001843.
* L-Noradrenaline <=> 3,4-Dihydroxymandelaldehyde. L-Noradrenaline + H2O + Oxygen <=> 3,4-Dihydroxymandelaldehyde + Ammonia + Hydrogen peroxide (R02532, EC 1.4.3.4). Catalysed by monoamine oxidase: SLV14_000297.
* 3,4-Dihydroxymandelaldehyde <=> L-Adrenaline. L-Adrenaline + H2O + Oxygen <=> 3,4-Dihydroxymandelaldehyde + Methylamine + Hydrogen peroxide (R02919, EC 1.4.3.4). Catalysed by monoamine oxidase: SLV14_000297.
* L-Metanephrine <=> 3-Methoxy-4-hydroxyphenylglycolaldehyde. L-Metanephrine + H2O + Oxygen <=> 3-Methoxy-4-hydroxyphenylglycolaldehyde + Hydrogen peroxide + Methylamine (R04894, EC 1.4.3.4). Catalysed by monoamine oxidase: SLV14_000297.
* L-Normetanephrine <=> 3-Methoxy-4-hydroxyphenylglycolaldehyde. L-Normetanephrine + H2O + Oxygen <=> 3-Methoxy-4-hydroxyphenylglycolaldehyde + Ammonia + Hydrogen peroxide (R04893, EC 1.4.3.4). Catalysed by monoamine oxidase: SLV14_000297.
* L-Glutamate 5-semialdehyde <=> L-Glutamate. L-Glutamate 5-semialdehyde + NAD+ + H2O <=> L-Glutamate + NADH + H+ (R00245, EC 1.2.1.88). Catalysed by 1-pyrroline-5-carboxylate dehydrogenase: pruA.
* sn-Glycerol 3-phosphate <=> Glycerol. ATP + Glycerol <=> ADP + sn-Glycerol 3-phosphate (R00847, EC 2.7.1.30). Catalysed by glycerol kinase: glpK (SLV14_002731), glpK (SLV14_006299), glpK (SLV14_006848), glpK (SLV14_007048).
* N-Acetyl-D-glucosamine 6-phosphate <=> D-Glucosamine 6-phosphate. N-Acetyl-D-glucosamine 6-phosphate + H2O <=> D-Glucosamine 6-phosphate + Acetate (R02059, EC 3.5.1.25). Catalysed by N-acetylglucosamine-6-phosphate deacetylase: nagA (SLV14_003209).
* N-Acetyl-D-glucosamine 6-phosphate <=> N-Acetylmuramic acid 6-phosphate. (R)-Lactate + N-Acetyl-D-glucosamine 6-phosphate <=> N-Acetylmuramic acid 6-phosphate + H2O (R08555, EC 4.2.1.126). Catalysed by N-acetylmuramic acid 6-phosphate etherase: murQ (SLV14_003191).
* CDP-diacylglycerol <=> Phosphatidylglycerophosphate. CDP-diacylglycerol + sn-Glycerol 3-phosphate <=> CMP + Phosphatidylglycerophosphate (R01801, EC 2.7.8.5). Catalysed by CDP-diacylglycerol---glycerol-3-phosphate 3-phosphatidyltransferase: pgsA (SLV14_002119).
* CDP-diacylglycerol + Phosphatidylglycerol <=> Cardiolipin. Phosphatidylglycerol + CDP-diacylglycerol <=> Cardiolipin + CMP (R02030, EC 2.7.8.41). Catalysed by cardiolipin synthase (CMP-forming): SLV14_006862.
* D-Glucose 6-phosphate <=> D-Glucose. ATP + D-Glucose <=> ADP + D-Glucose 6-phosphate (R00299, EC 2.7.1.2). Catalysed by glucokinase: SLV14_006654.
* D-Glucose 6-phosphate <=> D-Fructose 6-phosphate (R00771, EC 5.3.1.9). Catalysed by glucose-6-phosphate isomerase: pgi.
* D-Ornithine <=> D-Arginine. D-Arginine + H2O <=> D-Ornithine + Urea (R02458, EC 3.5.3.10). Catalysed by guanidinobutyrase / D-arginase: speB (SLV14_005177).
* Cys-Gly <=> Glycine + L-Cysteine. Cys-Gly + H2O <=> L-Cysteine + Glycine (R00899, EC 3.4.11.2). Catalysed by aminopeptidase N: pepN (SLV14_005269), pepN (SLV14_005276), pepN (SLV14_005925).
* R-S-Cysteinylglycine <=> S-Substituted L-cysteine. R-S-Cysteinylglycine + H2O <=> S-Substituted L-cysteine + Glycine (R04951, EC 3.4.11.2). Catalysed by aminopeptidase N: pepN.
* Glutathione disulfide <=> Glutathione. Hydrogen peroxide + 2 Glutathione <=> Glutathione disulfide + 2 H2O (R00274, EC 1.11.1.9). Catalysed by glutathione peroxidase: SLV14_007079.
* L-Asparagine <=> L-Aspartate. ATP + L-Aspartate + L-Glutamine + H2O <=> AMP + Diphosphate + L-Asparagine + L-Glutamate (R00578, EC 6.3.5.4). Catalysed by asparagine synthase (glutamine-hydrolysing): SLV14_003518.
* ITP <=> IMP. ITP + H2O <=> IMP + Diphosphate (R00720, EC 3.6.1.66). Catalysed by XTP/dITP diphosphohydrolase: rdgB.
* ITP <=> IDP. ATP + IDP <=> ADP + ITP (R00722, EC 2.7.4.6). Catalysed by nucleoside-diphosphate kinase: ndk.
* D-Xylose <=> D-Xylulose (R01432, EC 5.3.1.5). Catalysed by xylose isomerase: xylA.
* Cob(I)alamin <=> Cobamide coenzyme. ATP + Cob(I)alamin <=> Triphosphate + Cobamide coenzyme (R01492, EC 2.5.1.17). Catalysed by cob(I)alamin adenosyltransferase: cobO.
* Deoxycytidine <=> dCMP. dCMP + H2O <=> Deoxycytidine + Orthophosphate (R01664, EC 3.1.3.5). Catalysed by 5'-nucleotidase: SLV14_003291, SLV14_006414.
* O-Acetyl-L-homoserine <=> L-Homocysteine. O-Acetyl-L-homoserine + Thiosulfate + Thioredoxin + H+ <=> L-Homocysteine + Sulfite + Thioredoxin disulfide + Acetate (R02026). Catalysed by cystathionine gamma-synthase: SLV14_002860.
* N-Methylhistamine <=> Methylimidazole acetaldehyde. N-Methylhistamine + H2O + Oxygen <=> Methylimidazole acetaldehyde + Ammonia + Hydrogen peroxide (R04674, EC 1.4.3.4). Catalysed by monoamine oxidase: SLV14_000297.
* Mannitol <=> D-Mannitol 1-phosphate. D-Mannitol 1-phosphate + H2O <=> Mannitol + Orthophosphate (R02167, EC 3.1.3.22). Catalysed by mannitol-1-/sugar-/sorbitol-6-phosphatase: SLV14_001381.
* Nicotinamide-beta-riboside <=> Nicotinamide D-ribonucleotide. Nicotinamide D-ribonucleotide + H2O <=> Nicotinamide-beta-riboside + Orthophosphate (R02323, EC 3.1.3.5). Catalysed by 5'-nucleotidase: SLV14_003291, SLV14_006414.
* Nicotinamide D-ribonucleotide <=> NAD+. NAD+ + H2O <=> AMP + Nicotinamide D-ribonucleotide (R00103, EC 3.6.1.22). Catalysed by NAD+ diphosphatase: nudC.
* Nicotinamide D-ribonucleotide <=> NAD+. ATP + Nicotinamide D-ribonucleotide <=> Diphosphate + NAD+ (R00137, EC 2.7.7.18). Catalysed by nicotinate-nucleotide adenylyltransferase: nadD.
* Deoxyuridine <=> dUMP. dUMP + H2O <=> Deoxyuridine + Orthophosphate (R02102, EC 3.1.3.5). Catalysed by 5'-nucleotidase: SLV14_003291, SLV14_006414.
* beta-D-Fructose 6-phosphate <=> alpha-D-Glucose 6-phosphate. alpha-D-Glucose 6-phosphate <=> beta-D-Fructose 6-phosphate (R02740, EC 5.3.1.9). Catalysed by glucose-6-phosphate isomerase: pgi.
* 2-Deoxy-D-ribose 5-phosphate <=> D-Glyceraldehyde 3-phosphate. 2-Deoxy-D-ribose 5-phosphate <=> D-Glyceraldehyde 3-phosphate + Acetaldehyde (R01066, EC 4.1.2.4). Catalysed by deoxyribose-phosphate aldolase: deoC (SLV14_002914).
* 3-Oxoacyl-[acyl-carrier protein] <=> (3R)-3-Hydroxyacyl-[acyl-carrier protein]. (3R)-3-Hydroxyacyl-[acyl-carrier protein] + NADP+ <=> 3-Oxoacyl-[acyl-carrier protein] + NADPH + H+ (R02767, EC 1.1.1.100). Catalysed by 3-oxoacyl-[acyl-carrier protein] reductase: SLV14_000655, fabG.
* UDP-N-acetylmuramoyl-L-alanine <=> UDP-N-acetylmuramoyl-L-alanyl-D-glutamate. ATP + UDP-N-acetylmuramoyl-L-alanine + D-Glutamate <=> ADP + Orthophosphate + UDP-N-acetylmuramoyl-L-alanyl-D-glutamate (R02783, EC 6.3.2.9). Catalysed by UDP-N-acetylmuramoylalanine--D-glutamate ligase: murD (SLV14_005840).
* UDP-N-acetylmuramoyl-L-alanyl-gamma-D-glutamyl-L-lysine <=> UDPMurNAc(oyl-L-Ala-D-gamma-Glu-L-Lys-D-Ala-D-Ala). ATP + UDP-N-acetylmuramoyl-L-alanyl-gamma-D-glutamyl-L-lysine + D-Alanyl-D-alanine <=> ADP + Orthophosphate + UDPMurNAc(oyl-L-Ala-D-gamma-Glu-L-Lys-D-Ala-D-Ala) (R04573, EC 6.3.2.10). Catalysed by UDP-N-acetylmuramoyl-tripeptide--D-alanyl-D-alanine ligase: murF.
* UDPMurNAc(oyl-L-Ala-D-gamma-Glu-L-Lys-D-Ala-D-Ala) <=> MurAc(oyl-L-Ala-D-gamma-Glu-L-Lys-D-Ala-D-Ala)-diphospho-undecaprenol. UDPMurNAc(oyl-L-Ala-D-gamma-Glu-L-Lys-D-Ala-D-Ala) + di-trans,poly-cis-Undecaprenyl phosphate <=> UMP + MurAc(oyl-L-Ala-D-gamma-Glu-L-Lys-D-Ala-D-Ala)-diphospho-undecaprenol (R05629, EC 2.7.8.13). Catalysed by phospho-N-acetylmuramoyl-pentapeptide-transferase: mraY.
* XTP <=> Xanthosine 5'-phosphate. XTP + H2O <=> Xanthosine 5'-phosphate + Diphosphate (R02720, EC 3.6.1.66). Catalysed by XTP/dITP diphosphohydrolase: rdgB.
* 5-Hydroxyindoleacetaldehyde <=> Serotonin. Serotonin + H2O + Oxygen <=> 5-Hydroxyindoleacetaldehyde + Ammonia + Hydrogen peroxide (R02908, EC 1.4.3.4). Catalysed by monoamine oxidase: SLV14_000297.
* Pantetheine <=> Pantetheine 4'-phosphate. ATP + Pantetheine <=> ADP + Pantetheine 4'-phosphate (R02971, EC 2.7.1.33). Catalysed by type I pantothenate kinase: coaA.
* UDP-N-acetylmuramoyl-L-alanine <=> UDP-N-acetylmuramate. ATP + UDP-N-acetylmuramate + L-Alanine <=> ADP + Orthophosphate + UDP-N-acetylmuramoyl-L-alanine (R03193, EC 6.3.2.8). Catalysed by UDP-N-acetylmuramate--alanine ligase: murC (SLV14_001861).
* O-Acetyl-L-homoserine <=> L-Cystathionine. O-Acetyl-L-homoserine + L-Cysteine <=> L-Cystathionine + Acetate (R03217, EC 2.5.1.48). Catalysed by cystathionine gamma-synthase: SLV14_002860.
* 2-Carboxy-2,5-dihydro-5-oxofuran-2-acetate <=> 3-Carboxy-cis,cis-muconate (R03307, EC 5.5.1.2). Catalysed by 3-carboxy-cis,cis-muconate cycloisomerase: pcaB (SLV14_001767).
* 3-Carboxy-cis,cis-muconate <=> 3,4-Dihydroxybenzoate. 3,4-Dihydroxybenzoate + Oxygen <=> 3-Carboxy-cis,cis-muconate (R01631, EC 1.13.11.3). Catalysed by protocatechuate 3,4-dioxygenase, alpha subunit: pcaG (SLV14_001768); protocatechuate 3,4-dioxygenase, beta subunit: pcaH (SLV14_001769).
* 2-Carboxy-2,5-dihydro-5-oxofuran-2-acetate <=> 2-Oxo-2,3-dihydrofuran-5-acetate. 2-Carboxy-2,5-dihydro-5-oxofuran-2-acetate <=> 2-Oxo-2,3-dihydrofuran-5-acetate + CO2 (R03470, EC 4.1.1.44). Catalysed by 3-oxoadipate enol-lactonase / 4-carboxymuconolactone decarboxylase: pcaC, SLV14_001766.
* Cyanate <=> Carbamate. Cyanate + H+ + HCO3- <=> CO2 + Carbamate (R03546, EC 4.2.1.104). Catalysed by cyanate lyase: cynS (SLV14_000172).
* Carbamate <=> Carbamoyl phosphate. ATP + Carbamate <=> ADP + Carbamoyl phosphate (R01395, EC 6.3.5.5). Catalysed by carbamoyl-phosphate synthase large subunit: carB; carbamoyl-phosphate synthase small subunit: carA.
* L-Selenocysteine <=> L-Alanine + Hydrogen selenide. L-Selenocysteine + Reduced acceptor <=> Hydrogen selenide + L-Alanine + Acceptor (R03599, EC 4.4.1.16). Catalysed by cysteine desulfurase / selenocysteine lyase: SLV14_000349.
* Aminoacetone <=> Methylglyoxal. Aminoacetone + H2O + Oxygen <=> Methylglyoxal + Ammonia + Hydrogen peroxide (R02529, EC 1.4.3.21, 1.4.3.4). Catalysed by monoamine oxidase: SLV14_000297; primary-amine oxidase: SLV14_001843.
* Glutaminyl-tRNA <=> L-Glutamyl-tRNA(Gln). Glutaminyl-tRNA + L-Glutamate + Orthophosphate + ADP <=> L-Glutamyl-tRNA(Gln) + L-Glutamine + ATP + H2O (R03905, EC 6.3.5.7). Catalysed by aspartyl-tRNA(Asn)/glutamyl-tRNA(Gln) amidotransferase subunit A: SLV14_005122, SLV14_006940; aspartyl-tRNA(Asn)/glutamyl-tRNA(Gln) amidotransferase subunit B: gatB (SLV14_002340); aspartyl-tRNA(Asn)/glutamyl-tRNA(Gln) amidotransferase subunit C: gatC (SLV14_002343).
* 2-Hydroxyglutarate <=> 2-Hydroxyglutaryl-CoA. Acetyl-CoA + 2-Hydroxyglutarate <=> Acetate + 2-Hydroxyglutaryl-CoA (R04000, EC 2.8.3.12). Catalysed by glutaconate CoA-transferase, subunit B: SLV14_001770.
* 3-Hydroxyisovaleryl-CoA <=> 3-Methylcrotonyl-CoA. 3-Hydroxyisovaleryl-CoA <=> 3-Methylcrotonyl-CoA + H2O (R04137, EC 4.2.1.17). Catalysed by 3-hydroxyacyl-CoA dehydrogenase / enoyl-CoA hydratase / 3-hydroxybutyryl-CoA epimerase: SLV14_001287.
* (2S,3S)-3-Hydroxy-2-methylbutanoyl-CoA <=> 2-Methylacetoacetyl-CoA. (2S,3S)-3-Hydroxy-2-methylbutanoyl-CoA + NAD+ <=> 2-Methylacetoacetyl-CoA + NADH + H+ (R04203, EC 1.1.1.35). Catalysed by 3-hydroxyacyl-CoA dehydrogenase / enoyl-CoA hydratase / 3-hydroxybutyryl-CoA epimerase: SLV14_001287.
* (2S,3S)-3-Hydroxy-2-methylbutanoyl-CoA <=> 2-Methylbut-2-enoyl-CoA. (2S,3S)-3-Hydroxy-2-methylbutanoyl-CoA <=> 2-Methylbut-2-enoyl-CoA + H2O (R04204, EC 4.2.1.17). Catalysed by 3-hydroxyacyl-CoA dehydrogenase / enoyl-CoA hydratase / 3-hydroxybutyryl-CoA epimerase: SLV14_001287.
* 2-Methylbut-2-enoyl-CoA <=> (S)-2-Methylbutanoyl-CoA. (S)-2-Methylbutanoyl-CoA + Acceptor <=> 2-Methylbut-2-enoyl-CoA + Reduced acceptor (R03172, EC 1.3.8.7). Catalysed by acyl-CoA dehydrogenase: SLV14_000889.
* O-1-Alk-1-enyl-2-acyl-sn-glycero-3-phosphoethanolamine <=> 1-Alkenyl-2-acylglycerol. O-1-Alk-1-enyl-2-acyl-sn-glycero-3-phosphoethanolamine + H2O <=> 1-Alkenyl-2-acylglycerol + Ethanolamine phosphate (R07381, EC 3.1.4.3). Catalysed by phospholipase C: SLV14_002334.
* GM3 <=> Lactosylceramide. Lactosylceramide + N-Acetylneuraminate <=> GM3 + H2O (R03491, EC 3.2.1.18). Catalysed by sialidase-1: SLV14_001344.
* Cortolone <=> Tetrahydrocortisone. Cortolone + NAD+ <=> Tetrahydrocortisone + NADH + H+ (R04831, EC 1.1.1.53). Catalysed by 3alpha(or 20beta)-hydroxysteroid dehydrogenase: SLV14_004650.
* Cortol <=> Urocortisol. Cortol + NAD+ <=> Urocortisol + NADH + H+ (R04834, EC 1.1.1.53). Catalysed by 3alpha(or 20beta)-hydroxysteroid dehydrogenase: SLV14_004650.
* Pregnanediol <=> Pregnanolone. Pregnanediol + NAD+ <=> Pregnanolone + NADH + H+ (R04847, EC 1.1.1.53). Catalysed by 3alpha(or 20beta)-hydroxysteroid dehydrogenase: SLV14_004650.
* Phenylpropanoate <=> cis-3-(Carboxy-ethyl)-3,5-cyclo-hexadiene-1,2-diol. Phenylpropanoate + Oxygen + NADH + H+ <=> cis-3-(Carboxy-ethyl)-3,5-cyclo-hexadiene-1,2-diol + NAD+ (R06782, EC 1.14.12.19). Catalysed by 3-phenylpropionate/trans-cinnamate dioxygenase ferredoxin reductase component: SLV14_006779; 3-phenylpropionate/trans-cinnamate dioxygenase ferredoxin component: SLV14_006838.
* 5-Hydroxykynurenamine <=> 4,6-Dihydroxyquinoline. 5-Hydroxykynurenamine + H2O + Oxygen <=> 4,6-Dihydroxyquinoline + Ammonia + Hydrogen peroxide + H2O (R04908, EC 1.4.3.4). Catalysed by monoamine oxidase: SLV14_000297.
* 5-Hydroxykynurenamine <=> 5-Hydroxykynurenine. 5-Hydroxykynurenamine + CO2 <=> 5-Hydroxykynurenine (R04909, EC 4.1.1.28). Catalysed by aromatic-L-amino-acid/L-tryptophan decarboxylase: SLV14_001823.
* L-Selenocysteine <=> L-Selenocystathionine. O-Phosphorylhomoserine + L-Selenocysteine <=> L-Selenocystathionine + Orthophosphate (R04944, EC 2.5.1.48). Catalysed by cystathionine gamma-synthase: SLV14_002860.
* L-Selenocystathionine <=> Selenohomocysteine. L-Selenocystathionine + H2O <=> Selenohomocysteine + Ammonia + Pyruvate (R04941, EC 4.4.1.13). Catalysed by cysteine-S-conjugate beta-lyase: metC.
* Selenohomocysteine <=> L-Selenomethionine. Selenohomocysteine + 5-Methyltetrahydropteroyltri-L-glutamate <=> L-Selenomethionine + Tetrahydropteroyltri-L-glutamate (R09365, EC 2.1.1.13, 2.1.1.14). Catalysed by 5-methyltetrahydrofolate--homocysteine methyltransferase: metH; 5-methyltetrahydropteroyltriglutamate--homocysteine methyltransferase: metE.
* L-Selenomethionine <=> Selenomethionyl-tRNA(Met). ATP + L-Selenomethionine + tRNA(Met) <=> AMP + Diphosphate + Selenomethionyl-tRNA(Met) (R04773, EC 6.1.1.10). Catalysed by methionyl-tRNA synthetase: metG (SLV14_004126).
* L-Selenocysteine <=> L-Selenocystathionine. O-Succinyl-L-homoserine + L-Selenocysteine <=> L-Selenocystathionine + Succinate (R04946, EC 2.5.1.48). Catalysed by cystathionine gamma-synthase: SLV14_002860.
* Cobalt-precorrin 3 <=> Cobalt-precorrin 4. Cobalt-precorrin 3 + S-Adenosyl-L-methionine <=> Cobalt-precorrin 4 + S-Adenosyl-L-homocysteine (R05809, EC 2.1.1.131). Catalysed by precorrin-2 C20-methyltransferase / precorrin-3B C17-methyltransferase: SLV14_004155.
* (S)-2-Aminobutanoate <=> gamma-L-Glutamyl-L-2-aminobutyrate. ATP + L-Glutamate + (S)-2-Aminobutanoate <=> ADP + Orthophosphate + gamma-L-Glutamyl-L-2-aminobutyrate (R10993, EC 6.3.2.2). Catalysed by glutamate---cysteine ligase: egtA.
* Acyl-[acyl-carrier protein] + Malonyl-[acyl-carrier protein] <=> 3-Oxoacyl-[acyl-carrier protein] + CO2 + Acyl-carrier protein (R02768, EC 2.3.1.179). Catalysed by 3-oxoacyl-[acyl-carrier-protein] synthase II: fabF.

Other genes on the map:
* atpB (SLV14_002477): F0F1 ATP synthase subunit A [K02108]
* SLV14_002475: F-type H+-transporting ATPase subunit b [K02109]
* atpE (SLV14_002476): ATP synthase F0 subunit C [K02110]
* atpA (SLV14_002473): F0F1 ATP synthase subunit alpha [K02111; EC 7.1.2.2, 7.2.2.1]
* atpD (SLV14_002471): F0F1 ATP synthase subunit beta [K02112; EC 7.1.2.2, 7.2.2.1]
* SLV14_002474: F-type H+-transporting ATPase subunit delta [K02113]
* SLV14_002470: F-type H+-transporting ATPase subunit epsilon [K02114]
* SLV14_002472: F-type H+-transporting ATPase subunit gamma [K02115]
* ctaD (SLV14_005773): cytochrome c oxidase subunit I [K02274; EC 7.1.1.9]
* ctaD (SLV14_006170): cytochrome c oxidase subunit I [K02274; EC 7.1.1.9]
* coxB (SLV14_005772): cytochrome c oxidase subunit II [K02275; EC 7.1.1.9]
* SLV14_005777: cytochrome c oxidase subunit III [K02276; EC 7.1.1.9]
* SLV14_000905: NADH:quinone reductase (non-electrogenic) [K03885; EC 1.6.5.9]
* SLV14_001555: NADH:quinone reductase (non-electrogenic) [K03885; EC 1.6.5.9]
* SLV14_002241: NADH:quinone reductase (non-electrogenic) [K03885; EC 1.6.5.9]
* SLV14_004348: NADH:quinone reductase (non-electrogenic) [K03885; EC 1.6.5.9]
* SLV14_004860: NADH:quinone reductase (non-electrogenic) [K03885; EC 1.6.5.9]
* SLV14_005778: quinol---cytochrome-c reductase cytochrome c subunit [K03889; EC 7.1.1.8]
* SLV14_005779: quinol---cytochrome c reductase iron-sulfur subunit [K03890; EC 7.1.1.8]
* SLV14_005780: quinol---cytochrome-c reductase cytochrome b subunit [K03891; EC 7.1.1.8]
* mrdA (SLV14_005305): penicillin-binding protein 2 [K05515; EC 3.4.16.4]
* SLV14_000821: D-alanyl-D-alanine carboxypeptidase [K07258; EC 3.4.16.4]
* SLV14_001270: D-alanyl-D-alanine carboxypeptidase [K07258; EC 3.4.16.4]
* SLV14_005774: cytochrome c oxidase subunit IV [K27109; EC 7.1.1.9]

Modules complete in this genome:
* Valine/isoleucine biosynthesis, pyruvate => valine / 2-oxobutanoate => isoleucine (M00019)
* Riboflavin biosynthesis, plants and bacteria, GTP => riboflavin/FMN/FAD (M00125)
* C10-C20 isoprenoid biosynthesis, bacteria (M00364)
* C10-C20 isoprenoid biosynthesis, archaea (M00365)
* Histidine biosynthesis, PRPP => histidine (M00026)
* Ornithine biosynthesis, glutamate => ornithine (M00028)
* Methionine degradation (M00035)
* De novo purine biosynthesis, PRPP + glutamine => IMP (M00048)
* Adenine ribonucleotide biosynthesis, IMP => ADP,ATP (M00049)
* Pyrimidine ribonucleotide biosynthesis, UMP => UDP/UTP,CDP/CTP (M00052)
* Ectoine biosynthesis, aspartate => ectoine (M00033)
* beta-Oxidation, acyl-CoA synthesis (M00086)
* NADH:quinone oxidoreductase, prokaryotes (M00144)
* Succinate dehydrogenase, prokaryotes (M00149)
* Citrate cycle, first carbon oxidation, oxaloacetate => 2-oxoglutarate (M00010)
* Citrate cycle, second carbon oxidation, 2-oxoglutarate => oxaloacetate (M00011)
* Glyoxylate cycle (M00012)
* Glycolysis, core module involving three-carbon compounds (M00002)
* Gluconeogenesis, oxaloacetate => fructose-6P (M00003)
* Pentose phosphate pathway, oxidative phase, glucose-6P => ribulose-5P (M00006)
* Glycolysis (Embden-Meyerhof pathway), glucose => pyruvate (M00001)
* Pentose phosphate pathway, non-oxidative phase, fructose-6P => ribose-5P (M00007)
* Proline biosynthesis, glutamate => proline (M00015)
* Lysine biosynthesis, succinyl-DAP pathway, aspartate => lysine (M00016)
* Coenzyme A biosynthesis, pantothenate => CoA (M00120)
* Cobalamin biosynthesis, cobyrinate a,c-diamide => cobalamin (M00122)
* Biotin biosynthesis, pimeloyl-ACP/CoA => biotin (M00123)
* Assimilatory sulfate reduction, sulfate => H2S (M00176)
* Purine degradation, xanthine => urea (M00546)
* Cytochrome bc1 complex respiratory unit (M00151)
* Cytochrome c oxidase, prokaryotes (M00155)
* Galactose degradation, Leloir pathway, galactose => alpha-D-glucose-1P (M00632)
* UDP-Gal biosynthesis, Gal => UDP-Gal (M00554)
* Isoleucine biosynthesis, threonine => 2-oxobutanoate => isoleucine (M00570)
* F-type ATPase, prokaryotes and chloroplasts (M00157)
* Phosphate acetyltransferase-acetate kinase pathway, acetyl-CoA => acetate (M00579)
* Leucine biosynthesis, 2-oxoisovalerate => 2-oxoisocaproate (M00432)
* beta-Oxidation (M00087)
* Lipoic acid biosynthesis, plants and bacteria, octanoyl-ACP => dihydrolipoyl-E2/H (M00881)
* Pyrimidine deoxyribonucleotide biosynthesis, UDP => dTTP (M00938)
* Proline metabolism (M00972)
* UDP-GlcNAc biosynthesis, prokaryotes, Fru-6P => UDP-GlcNAc (M00909)
* Pyridoxal phosphate biosynthesis, R5P + glyceraldehyde-3P + glutamine => pyridoxal-P (M00916)
* UDP-MurNAc biosynthesis, Fru-6P => UDP-MurNAc (M00995)
* Ornithine-ammonia cycle (M00978)
* GDP-Man biosynthesis, Fru-6P => GDP-Man (M01000)
